One subsystem of AGORA2 Acinetobacter baumannii AB 908 12, a genome-scale metabolic model of Acinetobacter baumannii AB 908 12, version 2.01: 18 reactions and 24 genes.

1. 3-deoxy-D-arabino-heptulosonate 7-phosphate synthetase, EC 4.1.2.15
   D-Erythrose 4-phosphate + H2O + Phosphoenolpyruvate -> 2-Dehydro-3-deoxy-D-arabino-heptonate 7-phosphate + phosphate  (cytosol)
   Genes: unknown gene and (B762_RS0116925 or B762_RS0107730) and unknown gene
   MetaNetX MNXR1486

2. 3-dehydroquinate synthase, EC 4.2.3.4
   2-Dehydro-3-deoxy-D-arabino-heptonate 7-phosphate -> 3-Dehydroquinate + phosphate  (cytosol)
   Genes: B762_RS0106625
   MetaNetX MNXR1594

3. 3-dehydroquinate dehydratase, irreversible, EC 4.2.1.10
   3-Dehydroquinate -> 3-Dehydroshikimate + H2O  (cytosol)
   Genes: B762_RS0107480 or B762_RS0101765
   MetaNetX MNXR55233

4. 3-Dehydroshikimate hydro-lyase, EC 4.2.1.118
   3-Dehydroshikimate -> Protocatechuate + H2O  (cytosol)
   Genes: B762_RS0107485
   MetaNetX MNXR68718

5. shikimate dehydrogenase, EC 1.1.1.25
   3-Dehydroshikimate + H+ + NADPH <-> NADP+ + Shikimate  (cytosol)
   Genes: B762_RS0116005
   MetaNetX MNXR55917

6. shikimate kinase, EC 2.7.1.71
   ATP + Shikimate -> ADP + H+ + Shikimate 5-phosphate  (cytosol)
   Genes: 1221266.3.1284_1.peg
   MetaNetX MNXR4842

7. 3-phosphoshikimate 1-carboxyvinyltransferase, EC 2.5.1.19
   Phosphoenolpyruvate + Shikimate 5-phosphate <-> 5-O-(1-Carboxyvinyl)-3-phosphoshikimate + phosphate  (cytosol)
   Genes: 1221266.3.2712_23_6.peg
   MetaNetX MNXR4464

8. chorismate synthase, EC 4.2.3.5
   5-O-(1-Carboxyvinyl)-3-phosphoshikimate -> chorismate + phosphate  (cytosol)
   Genes: 1221266.3.3317_9.peg
   MetaNetX MNXR1160

9. chorismate mutase, EC 5.4.99.5
   chorismate -> Prephenate  (cytosol)
   Genes: 1221266.3.2713_10_13.peg
   MetaNetX MNXR1159

10. L-arogenate:2-oxoglutarate aminotransferase, EC 2.6.1.57
   L-Arogenate + Oxaloacetate <-> L-aspartate + Prephenate  (cytosol)
   Genes: 1221266.3.173_21.peg or 1221266.3.2055_16.peg or 1221266.3.245_21.peg or 1221266.3.2732_21.peg or 1221266.3.2829_21.peg or 1221266.3.345_21.peg or 1221266.3.3520_21.peg or 1221266.3.3695_20.peg
   MetaNetX MNXR8691

11. prephenate dehydratase, EC 4.2.1.51
   H+ + Prephenate -> CO2 + H2O + keto-phenylpyruvate  (cytosol)
   Genes: 1221266.3.2713_10_13.peg
   MetaNetX MNXR4404

12. Phenylalanine Transaminase, EC 2.6.1.1, 2.6.1.42, 2.6.1.5, 2.6.1.57, 2.6.1.58, 2.6.1.9
   2-Oxoglutarate + L-phenylalanine <-> L-glutamate + keto-phenylpyruvate  (cytosol)
   Genes: 1221266.3.173_21.peg or 1221266.3.2055_16.peg or 1221266.3.245_21.peg or 1221266.3.2732_21.peg or 1221266.3.2829_21.peg or 1221266.3.345_21.peg or 1221266.3.3520_21.peg or 1221266.3.3695_20.peg
   Rhea 25155; KEGG R00694; MetaNetX MNXR102631

13. Phenylpyruvate:Oxygen Oxidoreductase (Hydroxylating, Decarboxylating), EC 1.13.11.27
   O2 + keto-phenylpyruvate -> 2-Hydroxyphenylacetate + CO2  (cytosol)
   Genes: B762_RS0101070
   Rhea 31110; KEGG R01372; MetaNetX MNXR103126

14. Quinate:pyrroloquinoline-quinone 5-oxidoreductase, EC 1.1.99.25
   Pyrroloquinoline-quinone + Quinate -> 3-Dehydroquinate + Reduced pyrroloquinoline-quinone  (cytosol)
   Genes: B762_RS0100400 or B762_RS0107495
   MetaNetX MNXR84091

15. Phenylacetaldehyde:NAD+ Oxidoreductase Phenylalanine Metabolism Styrene Degradation, EC 1.2.1.5
   H2O + NAD+ + phenylacetaldehyde -> 2 H+ + NADH + phenylacetate  (cytosol)
   Genes: B762_RS0107630
   MetaNetX MNXR652

16. Phenylacetate Coenzyme A Ligase, EC 6.2.1.30
   ATP + CoA + phenylacetate -> AMP + phenylacetyl-CoA(4-) + Diphosphate  (cytosol)
   Genes: B762_RS0104160
   Rhea 20959; KEGG R02539; MetaNetX MNXR102315

17. predicted multicomponent oxygenase/reductase subunit for phenylacetic acid degradation, EC 1.14.13.149
   H2O + O2 + phenylacetyl-CoA(4-) -> cis-dihydrodiol derivative of phenylacetyl-CoA  (cytosol)

18. Beta-ketoadipyl-CoA thiolase, EC 2.3.1.16
   CoA + cis-dihydrodiol derivative of phenylacetyl-CoA + H2O -> Acetyl-CoA + 3-hydroxyadipyl-CoA  (cytosol)

Subsystem: Phenylalanine metabolism